Organism: Saccharomyces cerevisiae S288C
Source: YMDB

Reactions of these enzymes among the pathway's metabolites:
1. PA(14:1(11Z)/14:1(9Z)) + Hydrogen Ion + Cytidine triphosphate => Pyrophosphate + CDP-DG(14:1(11Z)/14:1(9Z)); enzyme: Phosphatidate cytidylyltransferase (CDS1), Phosphatidate cytidylyltransferase, mitochondrial (TAM41)
2. CDP-DG(14:1(11Z)/14:1(9Z)) + Glycerol 3-phosphate => PGP(16:0/16:0) + Hydrogen Ion + Cytidine monophosphate; enzyme: CDP-diacylglycerol--glycerol-3-phosphate 3-phosphatidyltransferase (PGS1)
3. PGP(16:0/16:0) + water => phosphate + PG(16:0/16:0); enzyme: Phosphatidylglycerophosphatase GEP4, mitochondrial (GEP4)
4. PG(16:0/16:0) + CDP-DG(14:1(11Z)/26:1(11Z)) => Cytidine monophosphate + Hydrogen Ion + CL(14:1(11Z)/14:1(9Z)/14:1(11Z)/26:1(11Z)); enzyme: Cardiolipin synthase (CRD1)
5. CL(14:1(11Z)/14:1(9Z)/14:1(11Z)/26:1(11Z)) => 1-MLCL(0:0/16:0/16:0/16:0); enzyme: Cld1p (N1P9W4)
6. 2-MLCL(16:0/16:0/16:0/0:0) => CL(14:1(11Z)/14:1(9Z)/14:1(11Z)/26:1(11Z)); enzyme: Taz1p (N1NWI7)

Proteins:
Probable 1-acyl-sn-glycerol-3-phosphate acyltransferase (SLC1, YDL052C, P33333); Glycerol-3-phosphate O-acyltransferase 1 (GPT1, YBL011W, P32784); Glycerol-3-phosphate O-acyltransferase 2 (GPT2, YKR067W, P36148); Lysophospholipid acyltransferase (ALE1, YOR175C, Q08548); CDP-diacylglycerol--glycerol-3-phosphate 3-phosphatidyltransferase (PGS1, YCL004W, P25578); Phosphatidate cytidylyltransferase (CDS1, YBR029C, P38221); Cardiolipin synthase (CRD1, YDL142C, Q07560); Lipase 5 (TGL5, YOR081C, Q12043); Lipase 4 (TGL4, YKR089C, P36165); Phosphatidylglycerophosphatase GEP4, mitochondrial (GEP4, YHR100C, P38812); Taz1p (N1NWI7); Cld1p (N1P9W4); Mitochondrial distribution and morphology protein 35 (MDM35, YKL053C-A, O60200); Mitochondrial distribution and morphology protein 10 (MDM10, YAL010C, P18409); Maintenance of mitochondrial morphology protein 1 (MMM1, YLL006W, P41800); Mitochondrial distribution and morphology protein 34 (MDM34, YGL219C, P53083); Phosphatidate cytidylyltransferase, mitochondrial (TAM41, YGR046W, P53230); Protein UPS1, mitochondrial (UPS1, YLR193C, Q05776); Lysophosphatidic acid:oleoyl-CoA acyltransferase 1 (LOA1, YPR139C, Q06508); Mitochondrial distribution and morphology protein 12 (MDM12, YOL009C, Q92328)

Metabolites:
Coenzyme A; Glycerol 3-phosphate; Pyrophosphate; LPA(16:0/0:0); Cytidine triphosphate; Palmityl-CoA; Dihydroxyacetone phosphate; Cytidine monophosphate; NADPH; NADP; hexadec-2-enoyl-CoA; palmitoyl-CoA; hydron; water; phosphate; PA(16:0/16:1(9Z)); CL(14:1(11Z)/14:1(9Z)/14:1(11Z)/26:1(11Z)); 1-MLCL(0:0/16:0/16:0/16:0); 2-MLCL(16:0/16:0/16:0/0:0); CDP-DG(14:1(11Z)/14:1(9Z)); CDP-DG(14:1(11Z)/26:1(11Z)); PA(14:1(11Z)/14:1(9Z)); PGP(16:0/16:0); PG(16:0/16:0); Glycerone phosphate

Pathway: Cardiolipin Biosynthesis CL(14:1(11Z)/14:1(9Z)/14:1(11Z)/26:1(11Z)) (PW009517)